Cysteine Metabolism in an organism or community that the file does not name
Subsystem of SRR9220398.asm1 (Gibbons-Lab/2021_microbiome_course_data), a genome-scale metabolic model of an organism or community that the file does not name. It holds 17 reactions and 18 genes.
The model file names no subsystems; reactions are grouped by the subsystem or pathway that their identifiers have in BiGG, VMH, KEGG or MetaCyc, so a group may be only a fragment of its pathway.

1. 3-sulfino-alanine transaminase (irreversible), EC 2.6.1.1
   3-Sulfino-L-alanine + 2-Oxoglutarate + H+ <-> 3-Sulfinopyruvate + L-Glutamate  (cytosol)
   Genes: k141_449_75 or k141_49_29

2. Alanyl aminopeptidase (cys-gly), EC 3.4.11.1, 3.4.11.2, 3.4.11.23, 3.4.13.-, 3.4.13.18
   Cys Gly + H2O -> L-Cysteine + Glycine  (cytosol)
   Genes: k141_1049_21 or k141_205_5 or k141_533_31

3. Cysteine Desulfhydrase, EC 4.4.1.1, 4.4.1.28, 4.4.1.8
   L-Cysteine + H2O -> Hydrogen sulfide + Ammonium + Pyruvate  (cytosol)
   Genes: k141_1197_55 or k141_205_50 or k141_449_87

4. Cysteine synthase, EC 2.5.1.47, 2.5.1.65
   O-Acetyl-L-serine + Hydrogen sulfide -> Acetate + L-Cysteine + H+  (cytosol)
   Genes: k141_304_51 or k141_449_86 or k141_509_1

5. Cysteine desulfurase
   L-Cysteine <-> L-Alanine + Sulfur  (cytosol)
   Genes: k141_205_5

6. Cysteine transaminase, EC 2.6.1.1, 2.6.1.3
   2-Oxoglutarate + L-Cysteine -> L-Glutamate + Mercaptopyruvate  (cytosol)
   Genes: k141_1026_2 or k141_449_75 or k141_49_29

7. Cysteine synthase, EC 2.5.1.47, 2.5.1.65
   O-Acetyl-L-serine + Hydrogen sulfide -> Acetate + L-Cysteine + H+  (cytosol)
   Genes: k141_304_51

8. ASPA2
   3-Sulfino-L-alanine + 2-Oxoglutarate + H+ -> 3-Sulfinopyruvate + L-Glutamate  (cytosol)
   Genes: k141_49_29

9. Sulfate adenyltransferase, EC 2.7.7.4
   ATP + GTP + H2O + Sulfate -> Adenosine 5'-phosphosulfate + GDP + Phosphate + Diphosphate  (cytosol)
   Genes: k141_494_108

10. Adenylyl-sulfate kinase, EC 2.7.1.25
   Adenosine 5'-phosphosulfate + ATP -> ADP + H+ + 3'-Phosphoadenylyl sulfate  (cytosol)
   Genes: k141_494_108

11. Phosphoadenylyl-sulfate reductase (thioredoxin), EC 1.8.4.8
   3'-Phosphoadenylyl sulfate + Reduced thioredoxin -> 2 H+ + Adenosine 3',5'-bisphosphate + Sulfite + Oxidized thioredoxin  (cytosol)
   Genes: k141_138_48

12. 3',5'-bisphosphate nucleotidase, EC 3.1.3.7, 3.1.3.97
   H2O + Adenosine 3',5'-bisphosphate -> AMP + Phosphate  (cytosol)
   Genes: k141_620_50

13. Sulfite reductase (NADPH2), EC 1.8.1.2
   5 H+ + 3 Nicotinamide adenine dinucleotide phosphate - reduced + Sulfite -> 3 H2O + Hydrogen sulfide + 3 Nicotinamide adenine dinucleotide phosphate  (cytosol)
   Genes: k141_415_27

14. Serine O-acetyltransferase, EC 2.3.1.30
   Acetyl-CoA + L-Serine <-> O-Acetyl-L-serine + Coenzyme A  (cytosol)
   Genes: k141_434_5 or k141_639_2

15. Cysteine synthase  Thiosulfate, EC 2.5.1.47, 2.5.1.49, 4.2.99.8
   O-Acetyl-L-serine + Reduced thioredoxin + Thiosulfate -> Acetate + L-Cysteine + H+ + Sulfite + Oxidized thioredoxin  (cytosol)
   Genes: k141_304_51 or k141_509_1

16. O-acetyl-L-serine sulfhydrylase, EC 2.5.1.47
   O-Acetyl-L-serine + Thiosulfate -> Acetate + S-Sulfo-L-cysteine  (cytosol)
   Genes: k141_304_51 or k141_449_86 or k141_449_87

17. S-sulfo-L-cysteine sulfite lyase
   2 Reduced glutathione + S-Sulfo-L-cysteine -> L-Cysteine + Oxidized glutathione + H+ + Sulfite  (cytosol)